One subsystem of AGORA2 Escherichia coli 96 0427, a genome-scale metabolic model of Escherichia coli 96 0427, version 2.01: 8 reactions and 18 genes.

- 4-Aminobutanal + H2O + NAD+ → 4-Aminobutanoate + 2 H+ + NADH in the cytosol. Aminobutyraldehyde Dehydrogenase (EC 1.2.1.-, 1.2.1.19, 1.2.1.3), encoded by (WP_000153502.1 or WP_001301920.1 or WP_001075665.1 or WP_000048659.1 or WP_000115947.1) or BB96_RS15275 or (WP_000799956.1 or BB96_RS05105) or BB96_RS15385.
- 4-Aminobutanal + H2O + NADP+ ⇌ 4-Aminobutanoate + 2 H+ + NADPH in the cytosol. 4-Aminobutyraldehyde:nad[c]+ oxidoreductase (EC 1.2.1.3), encoded by WP_000115947.1 or WP_001075665.1 or WP_000048659.1 or WP_001301920.1 or WP_000153502.1.
- L-aspartate + H+ → beta-alanine + CO2 in the cytosol. Aspartate 1-Decarboxylase (EC 4.1.1.11, 4.1.1.15), encoded by 1005411.3.207.peg.
- Anserine + H2O ⇌ 3-Methylhistidine + beta-alanine in the cytosol. beta-Alanyl-N(pai)-methyl-L-histidine hydrolase, encoded by WP_000444585.1.
- beta-Alanopine + H2O + NAD+ ⇌ beta-alanine + H+ + NADH + Pyruvate in the cytosol. N-(D-1-carboxyethyl)-beta-alanine:NAD+ oxidoreductase(beta-alanine-forming), encoded by BB96_RS24065 or WP_000624372.1.
- H2O + N-Acetyl-beta-alanine ⇌ Acetate + beta-alanine in the cytosol. N-Acetyl-beta-alanine amidohydrolase, encoded by WP_001301829.1 or WP_000271153.1 or BB96_RS20905.
- beta-Alanyl-CoA ⇌ H+ + Ammonium + acryloyl-CoA(4-) in the cytosol. beta-Alanyl-CoA cmmonia-lyase, encoded by WP_001230096.1 or BB96_RS02175.
- beta-Aminopropion aldehyde + H2O + NAD+ → beta-alanine + 2 H+ + NADH in the cytosol. Beta-Aminopropion Aldehyde:NAD+ Oxidoreductase, encoded by (WP_000115947.1 or WP_001075665.1 or WP_000048659.1 or WP_001301920.1 or WP_000153502.1) or BB96_RS15385.

Subsystem: Beta-alanine metabolism